One subsystem of EMBL GEMs Anaerofustis stercorihominis DSM 17244, a genome-scale metabolic model of Anaerofustis stercorihominis DSM 17244: 4 reactions and 1 gene.
The model file names no subsystems; reactions are grouped by the subsystem or pathway that their identifiers have in BiGG, VMH, KEGG or MetaCyc, so a group may be only a fragment of its pathway.

1. 4-hydroxybenzoate--coenzyme A ligase, EC 6.2.1.27
   4-Hydroxybenzoate + ATP + CoA -> AMP + Diphosphate + 4 hydroxybenoyl CoA  (cytosol)

2. Succinyl:4-hydroxybenzoate CoA transferase
   4-Hydroxybenzoate + Succinyl-CoA <-> Succinate + 4 hydroxybenoyl CoA  (cytosol)
   Genes: ANASTE_RS05500 [WP_007049983_1]

3. Succinyl:benzoate CoA transferase
   4 H+ + Succinyl-CoA + Benzoate <-> Succinate + Benzoyl-CoA  (cytosol)
   Genes: ANASTE_RS05500 [WP_007049983_1]

4. Benzoylsuccinyl-CoA thiolase
   CoA + 4 H+ + O-Succinylbenzoyl-CoA <-> Succinyl-CoA + Benzoyl-CoA  (cytosol)

Subsystem: Aromatic Compound degradation